One subsystem of AGORA2 Helicobacter pylori NAK7, a genome-scale metabolic model of Helicobacter pylori NAK7, version 2.01: 26 reactions and 22 genes.
Reactions are grouped by the subsystem they have in other AGORA2 strains.

reaction | equation | compartment | EC | gene rule | PMID
4-amino-4-deoxychorismate synthase | chorismate + L-glutamine -> 4-amino-4-deoxychorismate + L-glutamate | cytoplasm | 2.6.1.85 | 1282880.3.242_21.peg or 1282880.3.557_22.peg | -
4-aminobenzoate synthase | 4-amino-4-deoxychorismate -> 4-Aminobenzoate + H+ + Pyruvate | cytoplasm | 4.1.3.38 | 1282880.3.557_22.peg | -
dihydropteroate synthase | 2-Amino-4-hydroxy-6-hydroxymethyl-7,8-dihydropteridine + 4-Aminobenzoate -> Dihydropteroate + H2O | cytoplasm | 2.5.1.15 | WP_024112914.1 or H047_RS0108160 or WP_024112563.1 | -
dihydrofolate synthase | ATP + Dihydropteroate + L-glutamate -> ADP + 7,8-Dihydrofolate + H+ + phosphate | cytoplasm | 6.3.2.12 | 1282880.3.438_11_19.peg | -
dihydrofolate reductase | 7,8-Dihydrofolate + NADP+ <-> Folate + NADPH | cytoplasm | 1.5.1.3 | H047_RS0108160 | -
Dihydrofolate Reductase | 7,8-Dihydrofolate + H+ + NADPH <-> NADP+ + 5,6,7,8-Tetrahydrofolate | cytoplasm | 1.5.1.3 | 1282880.3.1563_13.peg | -
5-Formyltetrahydrofolate:L-glutamate N-formiminotransferase | 5-formyltetrahydrofolate(2-) + L-glutamate <-> H+ + N-Formyl-L-glutamate + 5,6,7,8-Tetrahydrofolate | cytoplasm | - | WP_024111936.1 or H047_RS0101550 | -
TetrahydrofolateL-glutamate gamma-ligase (ADP-forming) | ATP + L-glutamate + 5,6,7,8-Tetrahydrofolate -> ADP + H+ + phosphate + Tetrahydrofolyl-[Glu](2) | cytoplasm | 6.3.2.17 | 1282880.3.438_11_19.peg | -
Glutamate formiminotransferase (EC 2.1.2.5) @ Glutamate formyltransferase | 5-Formiminotetrahydrofolate + L-glutamate <-> N-Formimidoyl-L-glutamate + H+ + 5,6,7,8-Tetrahydrofolate | cytoplasm | 2.1.2.5 | WP_024111936.1 or H047_RS0101550 | -
Formate:dihydrofolate ligase (ADP-forming) | ATP + 7,8-Dihydrofolate + Formate <-> 10-Formyldihydrofolate + ADP + phosphate | cytoplasm | - | WP_024112414.1 | -
dihydropteroate synthase | 2-Amino-4-hydroxy-6-hydroxymethyl-7,8-dihydropteridine diphosphate + 4-Aminobenzoate -> Dihydropteroate + Diphosphate | cytoplasm | 2.5.1.15 | 1282880.3.1563_13.peg | -
Folylpolyglutamate Synthetase (10Fthf) | 10-Formyltetrahydrofolate + ATP + 4 L-glutamate -> 10-formyltetrahydrofolate-[Glu](5) + ADP + 3 H2O + H+ + phosphate | cytoplasm | 6.3.2.17 | (H047_RS0102205 or WP_024112036.1) and H047_RS0102205 | -
Meso-diaminopimelate D-dehydrogenase | meso-2,6-Diaminoheptanedioate + H2O + NADP+ <-> H+ + L-2-Amino-6-oxopimelate + NADPH + Ammonium | cytoplasm | 1.4.1.16 | 1282880.3.554.peg | -
Dihydroneopterin triphosphate pyrophosphatase | 7,8-dihydroneopterin 3-triphosphate(4-) + H2O -> Dihydroneopterin monophosphate + H+ + Diphosphate | cytoplasm | 3.6.1.- | - | -
Dihydroneopterin monophosphate dephosphorylase | Dihydroneopterin monophosphate + H2O -> Dihydroneopterin + phosphate | cytoplasm | 3.6.1.- | - | -
dihydroneopterin aldolase | Dihydroneopterin -> 2-Amino-4-hydroxy-6-hydroxymethyl-7,8-dihydropteridine + glycolaldehyde | cytoplasm | 4.1.2.25 | 1282880.3.340_7.peg or 1282880.3.793_7.peg | -
2-amino-4-hydroxy-6-hydroxymethyldihydropteridine diphosphokinase | 2-Amino-4-hydroxy-6-hydroxymethyl-7,8-dihydropteridine + ATP -> 2-Amino-4-hydroxy-6-hydroxymethyl-7,8-dihydropteridine diphosphate + AMP + H+ | cytoplasm | 2.7.6.3 | 1282880.3.60.peg | -
5-Formethyltetrahydrofolate Cyclo-Ligase | 5-formyltetrahydrofolate(2-) + ATP -> ADP + 5,10-Methenyltetrahydrofolate + phosphate | cytoplasm | 6.3.3.2 | H047_RS0103780 or WP_024112278.1 | -
Methenyltetrahydrofolate Cyclohydrolase | H2O + 5,10-Methenyltetrahydrofolate <-> 10-Formyltetrahydrofolate + H+ | cytoplasm | 3.5.4.9 | H047_RS0105345 and H047_RS0105345 | -
formyltetrahydrofolate deformylase | 10-Formyltetrahydrofolate + H2O -> Formate + H+ + 5,6,7,8-Tetrahydrofolate | cytoplasm | 3.5.1.10 | WP_024112879.1 or H047_RS0107860 | -
Methylenetetrahydrofolate Dehydrogenase (NADP) | 5,10-Methylenetetrahydrofolate + NADP+ <-> 5,10-Methenyltetrahydrofolate + NADPH | cytoplasm | 1.5.1.5 | H047_RS0105345 and H047_RS0105345 | -
GTP 7, 8-8, 9-Dihydrolase | GTP + H2O -> Formamidopyrimidine nucleoside triphosphate | cytoplasm | 3.5.4.16 | H047_RS0107350 | -
Formamidopyrimidine Nucleoside Triphosphate 7, 8-8, 9-Dihydrolase | Formamidopyrimidine nucleoside triphosphate + H2O -> 2,5-Diaminopyrimidine nucleoside triphosphate + Formate + H+ | cytoplasm | 3.5.4.16 | H047_RS0107350 | -
GTP 7, 8-8, 9-Dihydrolase | 2,5-Diaminopyrimidine nucleoside triphosphate -> 2,5-Diamino-6-(5-triphosphoryl-3,4-trihydroxy-2-oxopentyl)- amino-4-oxopyrimidine | cytoplasm | 3.5.4.16 | H047_RS0107350 | -
2-Amino-4-Hydroxy-6- (Erythro-1, 2, 3-Trihydroxypropyl) Dihydropteridine Triphosphate 7, 8-8, 9-Dihydrolase | 7,8-dihydroneopterin 3-triphosphate(4-) + H2O -> 2,5-Diamino-6-(5-triphosphoryl-3,4-trihydroxy-2-oxopentyl)- amino-4-oxopyrimidine | cytoplasm | 3.5.4.16 | H047_RS0107350 | -
5-Methyltetrahydrofolate:NAD+ Oxidoreductase / Ec:1.5.1.20 | 5-Methyltetrahydrofolate + NAD+ <-> 2 H+ + 5,10-Methylenetetrahydrofolate + NADH | cytoplasm | 1.5.1.20 | - | -

Subsystem: Folate metabolism